Pentose phosphate pathway - Chlamydia pecorum E58
KEGG pathway cpm00030
Organism: Chlamydia pecorum E58 (Prokaryotes > Bacteria > Chlamydiota > Chlamydia)
Derived from the reference map by orthology, which does not show that the pathway is active here.
Class: Metabolism > Carbohydrate metabolism

## Pentose phosphate pathway (Pentose phosphate cycle) (module M00004, complete in this genome)
1. beta-D-Glucose 6-phosphate => D-Glucono-1,5-lactone 6-phosphate. beta-D-Glucose 6-phosphate + NADP+ <=> D-Glucono-1,5-lactone 6-phosphate + NADPH + H+ (R02736, EC 1.1.1.363, 1.1.1.49). Catalysed by glucose-6-phosphate 1-dehydrogenase: zwf (G5S_0902). Alternatively: beta-D-Glucose 6-phosphate + NAD+ <=> D-Glucono-1,5-lactone 6-phosphate + NADH + H+ (R10907, EC 1.1.1.363). Catalysed by glucose-6-phosphate 1-dehydrogenase: zwf.
2. D-Glucono-1,5-lactone 6-phosphate => 6-Phospho-D-gluconate. D-Glucono-1,5-lactone 6-phosphate + H2O <=> 6-Phospho-D-gluconate (R02035, EC 3.1.1.31). Catalysed by 6-phosphogluconolactonase: pgl (G5S_0901).
3. 6-Phospho-D-gluconate => D-Ribulose 5-phosphate. 6-Phospho-D-gluconate + NADP+ <=> D-Ribulose 5-phosphate + CO2 + NADPH + H+ (R01528, EC 1.1.1.44). Catalysed by 6-phosphogluconate dehydrogenase: gnd (G5S_0778). Alternatively: 6-Phospho-D-gluconate + NAD+ <=> D-Ribulose 5-phosphate + CO2 + NADH + H+ (R10221, EC 1.1.1.343). Catalysed by 6-phosphogluconate dehydrogenase: gnd.
4. D-Ribulose 5-phosphate <=> D-Xylulose 5-phosphate (R01529, EC 5.1.3.1). Catalysed by ribulose-phosphate 3-epimerase: rpe (G5S_0954).
5. From the product of step 3: D-Ribulose 5-phosphate <=> D-Ribose 5-phosphate. D-Ribose 5-phosphate <=> D-Ribulose 5-phosphate (R01056, EC 5.3.1.6). Catalysed by ribose 5-phosphate isomerase A: rpiA (G5S_1011).
6. D-Ribose 5-phosphate + D-Xylulose 5-phosphate <=> Sedoheptulose 7-phosphate + D-Glyceraldehyde 3-phosphate. Sedoheptulose 7-phosphate + D-Glyceraldehyde 3-phosphate <=> D-Ribose 5-phosphate + D-Xylulose 5-phosphate (R01641, EC 2.2.1.1). Catalysed by transketolase: tkt (G5S_0140).
7. Sedoheptulose 7-phosphate + D-Glyceraldehyde 3-phosphate <=> D-Erythrose 4-phosphate + D-Fructose 6-phosphate (R08575, EC 2.2.1.2). Catalysed by transaldolase: tal (G5S_1064).
8. D-Erythrose 4-phosphate + D-Xylulose 5-phosphate <=> D-Fructose 6-phosphate + D-Glyceraldehyde 3-phosphate. D-Fructose 6-phosphate + D-Glyceraldehyde 3-phosphate <=> D-Erythrose 4-phosphate + D-Xylulose 5-phosphate (R01067, EC 2.2.1.1). Catalysed by transketolase: tkt.
9. D-Fructose 6-phosphate <=> alpha-D-Glucose 6-phosphate. alpha-D-Glucose 6-phosphate <=> D-Fructose 6-phosphate (R13199, EC 5.3.1.9). Catalysed by glucose-6-phosphate isomerase: pgi (G5S_0002).
10. alpha-D-Glucose 6-phosphate <=> beta-D-Glucose 6-phosphate (R02739, EC 5.3.1.9). Catalysed by glucose-6-phosphate isomerase: pgi.

## Further reactions
* D-Fructose 6-phosphate => D-Fructose 1,6-bisphosphate. ATP + D-Fructose 6-phosphate <=> ADP + D-Fructose 1,6-bisphosphate (R00756, EC 2.7.1.11). Catalysed by 6-phosphofructokinase 1: G5S_0983.
* D-Fructose 1,6-bisphosphate <=> D-Glyceraldehyde 3-phosphate. D-Fructose 1,6-bisphosphate <=> Glycerone phosphate + D-Glyceraldehyde 3-phosphate (R01068, EC 4.1.2.13). Catalysed by fructose-bisphosphate aldolase, class I: G5S_0856.
* D-Ribose 5-phosphate <=> 5-Phospho-alpha-D-ribose 1-diphosphate. ATP + D-Ribose 5-phosphate <=> AMP + 5-Phospho-alpha-D-ribose 1-diphosphate (R01049, EC 2.7.6.1). Catalysed by ribose-phosphate pyrophosphokinase: G5S_1081.
* D-Fructose 6-phosphate <=> D-Fructose 1,6-bisphosphate. Diphosphate + D-Fructose 6-phosphate <=> Orthophosphate + D-Fructose 1,6-bisphosphate (R00764, EC 2.7.1.90). Catalysed by diphosphate-dependent phosphofructokinase: G5S_0985.
* alpha-D-Glucose 6-phosphate <=> beta-D-Fructose 6-phosphate (R02740, EC 5.3.1.9). Catalysed by glucose-6-phosphate isomerase: pgi.

## Modules complete in this genome
* Pentose phosphate pathway (Pentose phosphate cycle) (M00004)
* PRPP biosynthesis, ribose-5P => PRPP (M00005)
* Pentose phosphate pathway, oxidative phase, glucose-6P => ribulose-5P (M00006)
* Pentose phosphate pathway, non-oxidative phase, fructose-6P => ribose-5P (M00007)
